Chlorocyclohexane and chlorobenzene degradation - Streptomyces sp. 769
KEGG pathway stre00361
Organism: Streptomyces sp. 769 (Prokaryotes > Bacteria > Actinomycetota > Streptomyces)
Derived from the reference map by orthology, which does not show that the pathway is active here.
Class: Metabolism > Xenobiotics biodegradation and metabolism

[Reactions]
* 1,3,4,6-Tetrachloro-1,4-cyclohexadiene => 2,4,5-Trichloro-2,5-cyclohexadiene-1-ol. 1,3,4,6-Tetrachloro-1,4-cyclohexadiene + H2O <=> 2,4,5-Trichloro-2,5-cyclohexadiene-1-ol + Hydrochloric acid (R05369, EC 3.8.1.5). Catalysed by haloalkane dehalogenase: GZL_08308.
* 2,4,5-Trichloro-2,5-cyclohexadiene-1-ol => 2,5-Dichloro-2,5-cyclohexadiene-1,4-diol. 2,4,5-Trichloro-2,5-cyclohexadiene-1-ol + H2O <=> 2,5-Dichloro-2,5-cyclohexadiene-1,4-diol + Hydrochloric acid (R05370, EC 3.8.1.5). Catalysed by haloalkane dehalogenase: GZL_08308.
* 2,5-Dichloro-carboxymethylenebut-2-en-4-olide => 2,5-Dichloro-4-oxohex-2-enedioate. 2,5-Dichloro-carboxymethylenebut-2-en-4-olide + H2O <=> 2,5-Dichloro-4-oxohex-2-enedioate (R06835, EC 3.1.1.45). Catalysed by carboxymethylenebutenolidase: GZL_00828.
* Chloroacetic acid => Glycolate. Chloroacetic acid + H2O <=> Glycolate + Hydrochloric acid (R05287, EC 3.8.1.2). Catalysed by 2-haloacid dehalogenase: GZL_08733.
* cis-2-Chloro-4-carboxymethylenebut-2-en-1,4-olide => 2-Chloromaleylacetate. cis-2-Chloro-4-carboxymethylenebut-2-en-1,4-olide + H2O <=> 2-Chloromaleylacetate (R05511, EC 3.1.1.45). Catalysed by carboxymethylenebutenolidase: GZL_00828.
* trans-4-Carboxymethylenebut-2-en-4-olide => 2-Maleylacetate. trans-4-Carboxymethylenebut-2-en-4-olide + H2O <=> 2-Maleylacetate (R06838, EC 3.1.1.45). Catalysed by carboxymethylenebutenolidase: GZL_00828.
* cis-4-Carboxymethylenebut-2-en-4-olide => 2-Maleylacetate. cis-4-Carboxymethylenebut-2-en-4-olide + H2O <=> 2-Maleylacetate (R03893, EC 3.1.1.45). Catalysed by carboxymethylenebutenolidase: GZL_00828.
* Protoanemonin => cis-Acetylacrylate. Protoanemonin + H2O <=> cis-Acetylacrylate (R05510, EC 3.1.1.45). Catalysed by carboxymethylenebutenolidase: GZL_00828.
* beta-1,2,3,4,5,6-Hexachlorocyclohexane => beta-2,3,4,5,6-Pentachlorocyclohexanol. beta-1,2,3,4,5,6-Hexachlorocyclohexane + H2O <=> beta-2,3,4,5,6-Pentachlorocyclohexanol + Hydrochloric acid (R07669, EC 3.8.1.5). Catalysed by haloalkane dehalogenase: GZL_08308.
* beta-2,3,4,5,6-Pentachlorocyclohexanol => beta-2,3,5,6-Tetrachloro-1,4-cyclohexanediol. beta-2,3,4,5,6-Pentachlorocyclohexanol + H2O <=> beta-2,3,5,6-Tetrachloro-1,4-cyclohexanediol + Hydrochloric acid (R07670, EC 3.8.1.5). Catalysed by haloalkane dehalogenase: GZL_08308.
* 2,3,5-Trichlorodienelactone => 2,3,5-Trichloromaleylacetate. 2,3,5-Trichlorodienelactone + H2O <=> 2,3,5-Trichloromaleylacetate (R09136, EC 3.1.1.45). Catalysed by carboxymethylenebutenolidase: GZL_00828.
